Terpenoid backbone biosynthesis in Salmonella typhimurium (strain 14028s / SGSC 2262)
Subsystem of Path2Models BMID000000141920, a genome-scale metabolic model of Salmonella typhimurium (strain 14028s / SGSC 2262). It holds 16 reactions and 23 genes.
The model assigns no subsystems; reactions are grouped by the KEGG pathway of their KEGG reaction, so a group may be only a fragment of its pathway. Arrows are two-way because the pipeline did not curate directions.

1. Acetyl-CoA:acetyl-CoA C-acetyltransferase (MNXR341_i), EC 2.3.1.16, 2.3.1.9
   CoA + acetoacetyl-CoA(4-) <=> 2 acetyl-CoA(4-)  (intracellular)
   Genes: STM14_3646
   KEGG R00238

2. 1-Deoxy-D-xylulose-5-phosphate pyruvate-lyase (carboxylating) (MNXR1819_i), EC 2.2.1.7
   H(+) + pyruvate + D-glyceraldehyde 3-phosphate <=> CO(2) + 1-deoxy-D-xylulose 5-phosphate(2-)  (intracellular)
   Genes: STM14_0500 or MetaCyc_GH9O_3154_MONOMER
   KEGG R05636

3. 1-Deoxy-D-xylulose-5-phosphate isomeroreductase (MNXR1818_i), EC 1.1.1.267
   H(+) + NADPH + 1-deoxy-D-xylulose 5-phosphate(2-) <=> 2-C-methyl-D-erythritol 4-phosphate(2-) + NADP(+)  (intracellular)
   Genes: STM14_0261 or MetaCyc_GH9O_281_MONOMER
   KEGG R05688

4. CTP: 2-C-Methyl-D-erythritol 4-phosphate cytidylyltransferase (MNXR3483_i), EC 2.7.7.60
   H(+) + diphosphate(3-) + 4-CDP-2-C-methyl-D-erythritol(2-) <=> H(+) + 2-C-methyl-D-erythritol 4-phosphate(2-) + CTP(3-)  (intracellular)
   Genes: STM14_3533 or MetaCyc_GH9O_3635_MONOMER
   KEGG R05633

5. dimethyallyl diphosphate:NADP+ oxidoreductase (MNXR57608_i), EC 1.17.1.2
   Dimethylallyl diphosphate + H2O + NADP(+) <=> H(+) + NADPH + 1-hydroxy-2-methyl-2-(E)-butenyl 4-diphosphate  (intracellular)
   Genes: STM14_0059 or MetaCyc_GH9O_58_MONOMER
   KEGG R07219

6. (E)-4-hydroxy-3-methylbut-2-en-1-yl-diphosphate:oxidized ferredoxin oxidoreductase (hydrating) (MNXR57061_i), EC 1.17.7.1
   H(+) + 2-C-methyl-D-erythritol 2,4-cyclic diphosphate(2-) + 2 reduced ferredoxin <=> 2 oxidized ferredoxin + H2O + 1-hydroxy-2-methyl-2-(E)-butenyl 4-diphosphate  (intracellular)
   Genes: STM14_3094 or MetaCyc_GH9O_415_MONOMER
   KEGG R08689

7. R08210 (MNXR55241_i), EC 1.17.1.2
   Dimethylallyl diphosphate + H2O + NAD(+) <=> H(+) + NADH(2-) + 1-hydroxy-2-methyl-2-(E)-butenyl 4-diphosphate  (intracellular)
   Genes: STM14_0059
   KEGG R08210

8. isopentenyl-diphosphate:NAD(P)+ oxidoreductase (MNXR57060_i), EC 1.17.1.2
   H2O + NADP(+) + Isopentenyl diphosphate <=> H(+) + NADPH + 1-hydroxy-2-methyl-2-(E)-butenyl 4-diphosphate  (intracellular)
   Genes: STM14_0059 or MetaCyc_GH9O_58_MONOMER
   KEGG R05884

9. isopentenyl-diphosphate:NAD+ oxidoreductase (MNXR55660_i), EC 1.17.1.2
   H2O + NAD(+) + Isopentenyl diphosphate <=> H(+) + NADH(2-) + 1-hydroxy-2-methyl-2-(E)-butenyl 4-diphosphate  (intracellular)
   Genes: STM14_0059
   KEGG R08209

10. ATP:4-(Cytidine 5'-diphospho)-2-C-methyl-D-erythritol 2-phosphotransferase (MNXR1102_i), EC 2.7.1.148
   H(+) + 4-CDP-2-C-methyl-D-erythritol 2-phosphate + ADP <=> 4-CDP-2-C-methyl-D-erythritol(2-) + ATP  (intracellular)
   Genes: STM14_2150 or MetaCyc_GH9O_1447_MONOMER
   KEGG R05634

11. 2-Phospho-4-(cytidine 5'-diphospho)-2-C-methyl-D-erythritol CMP-lyase (cyclizing) (MNXR3474_i), EC 4.6.1.12
   4-CDP-2-C-methyl-D-erythritol 2-phosphate <=> 2-C-methyl-D-erythritol 2,4-cyclic diphosphate(2-) + CMP  (intracellular)
   Genes: STM14_3532 or MetaCyc_GH9O_3634_MONOMER
   KEGG R05637

12. Isopentenyl-diphosphate delta3-delta2-isomerase (MNXR55657_i), EC 5.3.3.2
   Dimethylallyl diphosphate <=> Isopentenyl diphosphate  (intracellular)
   Genes: STM14_3671 or MetaCyc_GH9O_3776_MONOMER
   KEGG R01123

13. GPPSYN-RXN (MNXR55238_i), EC 2.5.1.1, 2.5.1.10, 2.5.1.29
   Dimethylallyl diphosphate + Isopentenyl diphosphate <=> Geranyl diphosphate + diphosphate(3-)  (intracellular)
   Genes: STM14_0501 or MetaCyc_GH9O_3153_MONOMER
   KEGG R01658

14. Geranyl-diphosphate:isopentenyl-diphosphate geranyltrans-transferase (MNXR55607_i), EC 2.5.1.1, 2.5.1.10, 2.5.1.29
   Geranyl diphosphate + Isopentenyl diphosphate <=> diphosphate(3-) + Farnesyl diphosphate  (intracellular)
   Genes: STM14_0501 or MetaCyc_GH9O_3153_MONOMER
   KEGG R02003

15. (2E,6E)-farnesyl-diphosphate:isopentenyl-diphosphate cistransferase (adding 8 isopentenyl units) (MNXR55990_i), EC 2.5.1.31
   Farnesyl diphosphate + 8 Isopentenyl diphosphate <=> 8 diphosphate(3-) + Undecaprenyl diphosphate  (intracellular)
   Genes: STM14_0263 or MetaCyc_GH9O_283_MONOMER
   KEGG R06447

16. (2E,6E)-farnesyl-diphosphate:isopentenyl-diphosphate farnesyltranstransferase (adding 5 isopentenyl units) (MNXR55805_i), EC 2.5.1.90
   Farnesyl diphosphate + 5 Isopentenyl diphosphate <=> 5 diphosphate(3-) + all-trans-Octaprenyl diphosphate  (intracellular)
   Genes: STM14_3992 or MetaCyc_GH9O_4112_MONOMER
   KEGG R09248